AGORA2 Rhodococcus erythropolis SK121: Nitrogen metabolism
Organism: Rhodococcus erythropolis SK121
4 reactions and 3 genes.

- NADH + 2 Nitric oxide + 2 O2 → H+ + NAD+ + 2 Nitrate in the cytosol. nitric oxide dioxygenase (EC 1.14.12.17), encoded by 596309.3.3386_87.peg or 596309.3.4532_87.peg.
- H+ + NADH + Nitrate → H2O + NAD+ + Nitrite in the cytosol. nitrate reductase NADH (EC 1.7.1.1), encoded by 596309.3.1195_34.peg.
- H+ + NADPH + Nitrate → H2O + NADP+ + Nitrite in the cytosol. nitrate reductase NADPH (EC 1.7.1.3), encoded by 596309.3.1195_34.peg.
- NADPH + 2 Nitric oxide + 2 O2 → H+ + NADP+ + 2 Nitrate in the cytosol. nitric oxide dioxygenase (EC 1.14.12.17), encoded by 596309.3.3386_87.peg or 596309.3.4532_87.peg.